iCN718 strain model 470.1737: Folate biosynthesis
Organism: Acinetobacter baumannii strain 470.1737
14 reactions and 13 genes.

1. GTP cyclohydrolase I, EC 3.5.4.16
   GTP C10H12N5O14P3 + H2O → 2-Amino-4-hydroxy-6-(erythro-1,2,3-trihydroxypropyl)dihydropteridine triphosphate + Formate + H+  (cytosol)
   Genes: ABAYE1113

2. 6-pyruvoyltetrahydropterin synthase, EC 4.2.3.12
   2-Amino-4-hydroxy-6-(erythro-1,2,3-trihydroxypropyl)dihydropteridine triphosphate → 6-Pyruvoyl-5,6,7,8-tetrahydropterin + Inorganic triphosphate  (cytosol)
   Genes: ABAYE2067

3. Alkaline phosphatase  Dihydroneopterin, EC 3.1.3.1
   2-Amino-4-hydroxy-6-(erythro-1,2,3-trihydroxypropyl)dihydropteridine triphosphate + 3 H2O ⇌ Dihydroneopterin + 2 H+ + 3 Phosphate  (cytosol)
   Genes: ABAYE0811

4. Dihydroneopterin aldolase
   Dihydroneopterin ⇌ 2 Amino 4 hydroxy 6 hydroxymethyl 7 8 dihydropteridine C7H9N5O2 + Glycolaldehyde  (cytosol)
   Genes: ABAYE1417

5. 2-amino-4-hydroxy-6-hydroxymethyldihydropteridine diphosphokinase
   2 Amino 4 hydroxy 6 hydroxymethyl 7 8 dihydropteridine C7H9N5O2 + ATP C10H12N5O13P3 → 2 Amino 4 hydroxy 6 hydroxymethyl 7 8 dihydropteridine diphosphate C7H8N5O8P2 + AMP C10H12N5O7P + H+  (cytosol)
   Genes: ABAYE1418 or ABAYE3176

6. DHPSSS
   2 Amino 4 hydroxy 6 hydroxymethyl 7 8 dihydropteridine diphosphate C7H8N5O8P2 + 4-Aminobenzoate → Dihydropteroate  (cytosol)
   Genes: ABAYE0807

7. Dihydrofolate synthase, EC 6.3.2.12, 6.3.2.17
   ATP C10H12N5O13P3 + Dihydropteroate + L-Glutamate → ADP C10H12N5O10P2 + 7,8-Dihydrofolate + H+ + Phosphate  (cytosol)
   Genes: ABAYE0615

8. Dihydropteroate synthase
   2 Amino 4 hydroxy 6 hydroxymethyl 7 8 dihydropteridine C7H9N5O2 + 4-Aminobenzoate → Dihydropteroate + H2O  (cytosol)
   Genes: ABAYE0807

9. Dihydroneopterin monophosphate dephosphorylase, EC 3.6.1, 3.6.1.-
   Dihydroneopterin monophosphate + H2O → Dihydroneopterin + Phosphate  (cytosol)
   Genes: ABAYE3429

10. 4-amino-4-deoxychorismate synthase, EC 2.6.1.85
   Chorismate + L-Glutamine → 4-amino-4-deoxychorismate + L-Glutamate  (cytosol)
   Genes: ABAYE0931

11. 4-aminobenzoate synthase, EC 4.1.3.38
   4-amino-4-deoxychorismate → 4-Aminobenzoate + H+ + Pyruvate  (cytosol)
   Genes: ABAYE3129

12. Dihydrofolate:NAD+ oxidoreductase, EC 1.5.1.3
   Folate + H+ + Nicotinamide adenine dinucleotide - reduced → 7,8-Dihydrofolate + Nicotinamide adenine dinucleotide  (cytosol)
   Genes: ABAYE3315 or ABAYE3644

13. 5,6,7,8-Tetrahydrofolate:NAD+ oxidoreductase, EC 1.5.1.3
   Folate + 2 H+ + 2 Nicotinamide adenine dinucleotide - reduced → 2 Nicotinamide adenine dinucleotide + 5,6,7,8-Tetrahydrofolate  (cytosol)
   Genes: ABAYE3315 or ABAYE3644

14. 5,6,7,8-Tetrahydrofolate:NADP+ oxidoreductase, EC 1.5.1.3
   Folate + 2 H+ + 2 Nicotinamide adenine dinucleotide phosphate - reduced → 2 Nicotinamide adenine dinucleotide phosphate + 5,6,7,8-Tetrahydrofolate  (cytosol)
   Genes: ABAYE3315 or ABAYE3644

Genes: ABAYE1113, ABAYE3429, ABAYE1417, ABAYE1418, ABAYE3176, ABAYE3129, ABAYE0931, ABAYE0807, ABAYE0615, ABAYE3315, ABAYE3644, ABAYE2067, ABAYE0811